One subsystem of Path2Models BMID000000140503, a genome-scale metabolic model of Novosphingobium aromaticivorans (strain DSM 12444): 25 reactions and 27 genes.
The model assigns no subsystems; reactions are grouped by the KEGG pathway of their KEGG reaction, so a group may be only a fragment of its pathway. Arrows are two-way because the pipeline did not curate directions.

- (6R)-5,10-methylenetetrahydrofolate + dUMP <-> dTMP + dihydrofolate(2-) in the intracellular. 5,10-Methylenetetrahydrofolate:dUMP C-methyltransferase (EC 2.1.1.45), encoded by Saro_1977 or MetaCyc_GHBU_2011_MONOMER.
- H(+) + NADH(2-) + dihydrofolate(2-) <-> (6S)-5,6,7,8-tetrahydrofolate + NAD(+) in the intracellular. 5,6,7,8-tetrahydrofolate:NAD+ oxidoreductase (EC 1.5.1.3), encoded by Saro_3262.
- H(+) + NADH(2-) + folate <-> dihydrofolate(2-) + NAD(+) in the intracellular. dihydrofolate:NAD+ oxidoreductase (EC 1.5.1.3), encoded by Saro_3262.
- H(+) + dihydrofolate(2-) + NADPH <-> NADP(+) + (6S)-5,6,7,8-tetrahydrofolate in the intracellular. 5,6,7,8-tetrahydrofolate:NADP+ oxidoreductase (EC 1.5.1.3), encoded by Saro_3262 or MetaCyc_GHBU_3334_MONOMER.
- H(+) + NADPH + folate <-> dihydrofolate(2-) + NADP(+) in the intracellular. dihydrofolate:NADP+ oxidoreductase (EC 1.5.1.3), encoded by Saro_3262.
- H(+) + (6R)-5,10-methylenetetrahydrofolate + NADPH <-> 5-methyltetrahydrofolate(2-) + NADP(+) in the intracellular. 5-methyltetrahydrofolate:NADP+ oxidoreductase (EC 1.5.1.20, 1.7.99.5), encoded by Saro_2860 or Saro_3208.
- L-methionine zwitterion + (6S)-5,6,7,8-tetrahydrofolate <-> homocysteine zwitterion + 5-methyltetrahydrofolate(2-) in the intracellular. 5-Methyltetrahydrofolate:L-homocysteine S-methyltransferase (EC 2.1.1.13, 2.1.1.14), encoded by Saro_3206 or Saro_3207 or Saro_2409 or MetaCyc_GHBU_3278_MONOMER or MetaCyc_GHBU_3279_MONOMER.
- H(+) + NADH(2-) + (6R)-5,10-methylenetetrahydrofolate <-> 5-methyltetrahydrofolate(2-) + NAD(+) in the intracellular. 5-methyltetrahydrofolate:NAD+ oxidoreductase (EC 1.5.1.20), encoded by Saro_2860 or Saro_3208 or MetaCyc_GHBU_2926_MONOMER or MetaCyc_GHBU_3280_MONOMER.
- 2 H(+) + 2 reduced ferredoxin + (6R)-5,10-methylenetetrahydrofolate <-> 2 oxidized ferredoxin + 5-methyltetrahydrofolate(2-) in the intracellular. 5-methyltetrahydrofolate:ferredoxin oxidoreductase (EC 1.5.7.1), encoded by Saro_2860 or Saro_3208 or MetaCyc_GHBU_2926_MONOMER.
- H(+) + 5-methyltetrahydrofolate(2-) + dimethyl sulfide <-> trimethylsulfonium + (6S)-5,6,7,8-tetrahydrofolate in the intracellular. Trimethylsulfonium:tetrahydrofolate N-methyltransferase (EC 2.1.1.19), no gene assigned.
- H(+) + N(2)-formyl-N(1)-(5-phospho-D-ribosyl)glycinamide(2-) + (6S)-5,6,7,8-tetrahydrofolate <-> 10-formyltetrahydrofolate(2-) + N(1)-(5-phospho-D-ribosyl)glycinamide(1-) in the intracellular. 10-Formyltetrahydrofolate:5'-phosphoribosylglycinamide formyltransferase (EC 2.1.2.2), encoded by Saro_0898 or Saro_0106 or MetaCyc_GHBU_911_MONOMER.
- 10-formyltetrahydrofolate(2-) + 5-amino-1-(5-phospho-D-ribosyl)imidazole-4-carboxamide(2-) <-> 5-formamido-1-(5-phospho-D-ribosyl)imidazole-4-carboxamide(2-) + (6S)-5,6,7,8-tetrahydrofolate in the intracellular. 10-Formyltetrahydrofolate:5'-phosphoribosyl-5-amino-4-imidazolecarboxamide formyltransferase (EC 2.1.2.3), encoded by Saro_0106 or Saro_0898 or MetaCyc_GHBU_106_MONOMER.
- (6R)-5,10-methylenetetrahydrofolate + H2O + glycine <-> L-serine + (6S)-5,6,7,8-tetrahydrofolate in the intracellular. 5,10-Methylenetetrahydrofolate:glycine hydroxymethyltransferase (EC 2.1.2.1), encoded by Saro_2240 or Saro_1850 or MetaCyc_GHBU_2280_MONOMER.
- NH4(+) + dihydrolipoylprotein + (6R)-5,10-methylenetetrahydrofolate <-> (6S)-5,6,7,8-tetrahydrofolate + S(8)-aminomethyldihydrolipoylprotein in the intracellular. S-aminomethyldihydrolipoylprotein:(6S)-tetrahydrofolate aminomethyltransferase (ammonia-forming) (EC 2.1.2.10), encoded by Saro_1850 or Saro_2240.
- H2O + 10-formyltetrahydrofolate(2-) <-> H(+) + formate + (6S)-5,6,7,8-tetrahydrofolate in the intracellular. 10-Formyltetrahydrofolate amidohydrolase (EC 3.5.1.10), encoded by Saro_2862 or MetaCyc_GHBU_2928_MONOMER.
- ATP + formate + (6S)-5,6,7,8-tetrahydrofolate <-> 10-formyltetrahydrofolate(2-) + ADP + phosphate in the intracellular. Formate:tetrahydrofolate ligase (ADP-forming) (EC 3.5.4.9, 6.3.4.3), encoded by Saro_0106 or Saro_0898 or MetaCyc_GHBU_3373_MONOMER.
- H2O + (6R)-5,10-methenyltetrahydrofolate <-> H(+) + 10-formyltetrahydrofolate(2-) in the intracellular. 5,10-Methenyltetrahydrofolate 5-hydrolase (decyclizing) (EC 3.5.4.9, 6.3.4.3), encoded by Saro_3300 or Saro_3791 or MetaCyc_GHBU_3802_MONOMER or MetaCyc_GHBU_3373_MONOMER.
- (6S)-5,6,7,8-tetrahydrofolate + N-formylmethionyl-tRNA(fMet) <-> 10-formyltetrahydrofolate(2-) + Met-tRNA(Met) in the intracellular. 10-Formyltetrahydrofolate:L-methionyl-tRNA N-formyltransferase (EC 2.1.2.9), encoded by Saro_2894.
- H2O + N(1)-(5-phospho-D-ribosyl)glycinamide(1-) + (6R)-5,10-methenyltetrahydrofolate <-> 2 H(+) + N(2)-formyl-N(1)-(5-phospho-D-ribosyl)glycinamide(2-) + (6S)-5,6,7,8-tetrahydrofolate in the intracellular. R04326 (EC 2.1.2.2), encoded by Saro_0898.
- 2 H(+) + 2 NADH(2-) + folate <-> (6S)-5,6,7,8-tetrahydrofolate + 2 NAD(+) in the intracellular. 5,6,7,8-tetrahydrofolate:NAD+ oxidoreductase (EC 1.5.1.3), encoded by Saro_3262.
- (6R)-5,10-methylenetetrahydrofolate + NAD(+) <-> NADH(2-) + (6R)-5,10-methenyltetrahydrofolate in the intracellular. 5,10-methylenetetrahydrofolate:NAD+ oxidoreductase (EC 1.5.1.15, 1.5.1.5), encoded by Saro_3300 or Saro_3791 or MetaCyc_GHBU_3373_MONOMER.
- (6R)-5,10-methylenetetrahydrofolate + NADP(+) <-> (6R)-5,10-methenyltetrahydrofolate + NADPH in the intracellular. 5,10-methylenetetrahydrofolate:NADP+ oxidoreductase (EC 1.5.1.5), encoded by Saro_3300 or Saro_3791 or MetaCyc_GHBU_3802_MONOMER.
- H2O + (6R)-5,10-methenyltetrahydrofolate <-> H(+) + 5-Formyltetrahydrofolate in the intracellular. S-Aminomethyldihydrolipoylprotein:(6S)-tetrahydrofolate aminomethyltransferase (ammonia-forming) (EC 2.1.2.10), encoded by Saro_1850.
- 2 H(+) + 2 NADPH + folate <-> 2 NADP(+) + (6S)-5,6,7,8-tetrahydrofolate in the intracellular. 5,6,7,8-tetrahydrofolate:NADP+ oxidoreductase (EC 1.5.1.3), encoded by Saro_3262.
- D-alanine zwitterion + (6R)-5,10-methylenetetrahydrofolate + H2O <-> 2-methylserine zwitterion + (6S)-5,6,7,8-tetrahydrofolate in the intracellular. 5,10-Methylenetetrahydrofolate:D-alanine 2-hydroxymethyltransferase (EC 2.1.2.7), encoded by Saro_1850 or Saro_2240.

Genes: Saro_0898, Saro_0106, MetaCyc_GHBU_911_MONOMER, MetaCyc_GHBU_106_MONOMER, Saro_1977, MetaCyc_GHBU_2011_MONOMER, Saro_2240, Saro_1850, MetaCyc_GHBU_2280_MONOMER, Saro_3206, Saro_3207, Saro_2409, MetaCyc_GHBU_3278_MONOMER, MetaCyc_GHBU_3279_MONOMER, Saro_2862, MetaCyc_GHBU_2928_MONOMER, Saro_3262, MetaCyc_GHBU_3334_MONOMER, Saro_2860, Saro_3208, MetaCyc_GHBU_2926_MONOMER, MetaCyc_GHBU_3280_MONOMER, Saro_3300, Saro_3791, MetaCyc_GHBU_3802_MONOMER, MetaCyc_GHBU_3373_MONOMER, Saro_2894

Subsystem: One carbon pool by folate